1496.3127.PATRIC.KEGGprot.bhi (csbl/cdifficile_diet_interactions): Fructose and mannose metabolism
Organism: an organism or community that the file does not name
19 reactions and 72 genes.
The model file names no subsystems; reactions are grouped by the subsystem or pathway that their identifiers have in BiGG, VMH, KEGG or MetaCyc, so a group may be only a fragment of its pathway.
Gene identifiers with a prefix, such as cdf:CD630_30670, appear to be sequence matches in KEGG and can belong to other species.

reaction | equation | compartment | EC | gene rule | PMID
rxn15351_c: Protein-N(pai)-phosphohistidine:sugar N(pai)-phosphotransferase | beta-D-Mannose + Protein N-pros-phosphohistidine ⇌ D-mannose-6-phosphate + Protein histidine | cytosol | 2.7.1.69 | cdf:CD630_30670 or tto:Thethe_01739 or cdc:CD196_0451 or abae:CL176_08740 or lca:LSEI_2776 or cdf:CD630_30700 or bcoa:BF29_3047 or lzh:D1B17_12095 or pdc:CDIF630_03351 or cdc:CD196_0448 or tep:TepRe1_1697 or bcl:ABC4073 or cdf:CD630_02840 or cdf:CD630_32780 or cdc:CD196_3092 or cdf:CD630_30690 or cdc:CD196_0955 or lcs:LCBD_0389 or cdf:CD630_04930 | -
rxn32684_c: D-mannose-6-phosphate aldose-ketose-isomerase | D-mannose-6-phosphate ⇌ 6-O-phosphonato-beta-D-fructofuranose | cytosol | 5.3.1.8 | pyn:PNA2_1456 or cdf:CD630_24910 | -
rxn15354_c: D-Mannitol-1-Phosphate:Nad+ 5-Oxidoreductase | NAD + D-mannitol-1-phosphate ⇌ NADH + H+ + 6-O-phosphonato-beta-D-fructofuranose | cytosol | 1.1.1.140 | cdc:CD196_2174 | -
rxn32658_c: ATP:D-fructose 6-phosphotransferase | ATP + D-Fructose ⇌ ADP + H+ + 6-O-phosphonato-beta-D-fructofuranose | cytosol | 2.7.1.1, 2.7.1.4 | cdc:CD196_1726 | -
rxn15298_c: Diphosphate:Beta-D-Fructose-6-Phosphate 1-Phosphotransferase | PPi + 6-O-phosphonato-beta-D-fructofuranose ⇌ Phosphate + H+ + 1,6-di-O-phosphonato-beta-D-fructofuranose | cytosol | 2.7.1.90 | cdf:CD630_31100 | -
rxn32754_c: D-Mannose 6-phosphate 1,6-phosphomutase | D-Mannose1-phosphate ⇌ D-mannose-6-phosphate | cytosol | 5.4.2.8 | lmf:LMOf2365_1901 | -
rxn06348_c: Protein-N(pai)-phosphohistidine:sugar N(pai)-phosphotransferase | D-Fructose + Protein N-pros-phosphohistidine ⇌ D-fructose-1-phosphate + Protein histidine | cytosol | 2.7.1.69 | puf:UFO1_3332 or hli:HLI_15845 or pdc:CDIF630_03298 or tep:TepRe1_2251 or cbk:CLL_A2126 or cdc:CD196_2804 or cdc:CD196_2334 or lae:LBAT_0788 or roc:HF520_02025 or cdf:CD630_30140 or cdc:CD196_2124 or gwc:GWCH70_3394 or cdc:CD196_2931 or cdc:CD196_2929 or cdc:CD196_2405 or cdf:CD630_25670 or cdc:CD196_0220 or cdc:CD196_2867 or bpu:BPUM_0217 | -
rxn38459_c: D-Fructose 1-phosphate D-glyceraldehyde-3-phosphate-lyase | D-fructose-1-phosphate ⇌ Glycerone-phosphate + D-Glyceraldehyde | cytosol | 4.1.2.13 | cdc:CD196_0388 or cdc:CD196_2932 | -
rxn31851_c: L-Fuculose-1-Phosphate Lactaldehyde-Lyase | L-Fuculose1-phosphate ⇌ L-Lactaldehyde + Glycerone-phosphate | cytosol | 4.1.2.17 | cdc:CD196_2132 | -
rxn30019_c: Fructose-1-Phosphate Kinase | ATP + D-fructose-1-phosphate ⇌ ADP + H+ + D-fructose-1,6-bisphosphate | cytosol | 2.7.1.56 | cdc:CD196_2125 | -
rxn06224_c: Protein-N(pai)-phosphohistidine:sugar N(pai)-phosphotransferase | D-Mannitol + Protein N-pros-phosphohistidine ⇌ 1-O-phosphonato-D-mannitol + Protein histidine | cytosol | 2.7.1.69 | esx:ESOMN_v1c03080 or cdc:CD196_2177 or cdf:CD630_23320 or dat:HRM2_08670 | -
rxn06983_c: Protein-N(pai)-phosphohistidine:sugar N(pai)-phosphotransferase | Sorbitol + Protein N-pros-phosphohistidine ⇌ D-mannitol-1-phosphate + Protein histidine | cytosol | 2.7.1.69 | cdf:CD630_24140 or cdf:CD630_24180 or pdc:CDIF630_00883 or cdf:CD630_24170 or cdf:CD630_07640 or pdc:CDIF630_00884 or cdc:CD196_0714 | -
rxn15656_c: D-sorbitol-6-phosphate:NAD 2-oxidoreductase | NAD + D-mannitol-1-phosphate ⇌ NADH + H+ + D-fructose-6-phosphate | cytosol | 1.1.1.140 | cdc:CD196_0715 | -
rxn06578_c: Protein-N(pai)-phosphohistidine:sugar N(pai)-phosphotransferase | L-Sorbose + Protein N-pros-phosphohistidine ⇌ L-Sorbose 1P + Protein histidine | cytosol | 2.7.1.69 | cdy:F3K33_23370 | -
rxn33633_c: Mannose-1-Phosphate Guanylyltransferase | D-Mannose1-phosphate + GTP → PPi + GDP-mannose | cytosol | 2.7.7.13 | pyn:PNA2_1456 or ful:C4N20_04100 or cdc:CD196_2620 | -
rxn08113_c: D-Allose-6-Phosphate Aldose-Ketose-Isomerase | D-Allose 6-phosphate ⇌ Allulose 6-phosphate | cytosol | 5.3.1.- | cdf:CD630_23200 or cdf:CD630_34800 or hor:Hore_17930 | -
rxn00634_c: D-Glucitol:NAD+ 2-oxidoreductase | Sorbitol + NAD ⇌ NADH + H+ + D-Fructose | cytosol | 1.1.1.124, 1.1.1.138, 1.1.1.14 | cdc:CD196_0447 or cdc:CD196_2167 or cdc:CD196_2134 or cdc:CD196_2166 | -
rxn32387_c: alpha-D-Glucose aldose-ketose-isomerase | ALPHA-D-GLUCOSE ⇌ D-Fructose | cytosol | 5.3.1.5 | cdc:CD196_2851 | -
rxn14044_c: L-fucose:NAD+ 1-oxidoreductase | L-Fucose + NAD ⇌ L-Fucono-1,5-lactone + NADH + H+ | cytosol | 1.1.1.122 | rxy:Rxyl_3006 | -